AC (cumbof/muODE): Reactions with no subsystem (part 3 of 3)
Organism: an organism or community that the file does not name
377 reactions and 106 genes.

247. Methanol diffusion (rxn10570_c0)
   Methanol [extracellular space] ⇌ Methanol [cytosol]
   MetaNetX MNXR101464

248. methanol:NAD+ oxidoreductase (rxn00430_c0), EC 1.1.1.244
   NAD + Methanol ⇌ H+ + NADH + Formaldehyde  (cytosol)
   KEGG R00605; MetaNetX MNXR95708

249. formaldehyde transport via diffusion (extracellular to periplasm) (rxn08461_c0)
   Formaldehyde [cytosol] ⇌ Formaldehyde [extracellular space]

250. Nitrogen exchange, diffusion (rxn10577_c0)
   N2 [extracellular space] ⇌ N2 [cytosol]

251. Ex16 (rxn31154_c0)
   hn [extracellular space] ⇌ hn [cytosol]

252. TrnRxn_cpd03662 (rxn39175_c0)
   n-Butanol [cytosol] ⇌ n-Butanol [extracellular space]

253. Acetone diffusion (rxn90022_c0)
   Acetone [cytosol] ⇌ Acetone [extracellular space]

254. rxn90023_c0
   1,3-Propanediol [cytosol] ⇌ 1,3-Propanediol [extracellular space]

255. skatole diffusion (rxn90147_c0)
   Skatole [extracellular space] ⇌ Skatole [cytosol]

256. ATP:dephospho-CoA 3'-phosphotransferase (rxn00100_c0), EC 2.7.1.24
   ATP + Dephospho-CoA → H+ + ADP + CoA  (cytosol)
   KEGG R00130; MetaNetX MNXR97762

257. acetyl-CoA:oxaloacetate C-acetyltransferase (thioester-hydrolysing) (rxn00256_c0), EC 2.3.3.3, 2.3.3.16, 2.3.3.1
   H2O + Acetyl-CoA + Oxaloacetate → H+ + CoA + Citrate  (cytosol)
   KEGG R00351; MetaNetX MNXR96920

258. ATP:D-ribose-5-phosphate diphosphotransferase (rxn00770_c0), EC 2.7.6.1
   ATP + ribose-5-phosphate → H+ + AMP + PRPP  (cytosol)
   MetaNetX MNXR106802

259. AMP:diphosphate phospho-D-ribosyltransferase (rxn00139_c0), EC 2.4.2.8
   PRPP + Adenine → PPi + H+ + AMP  (cytosol)
   KEGG R00190; MetaNetX MNXR95482

260. IMP 1,2-hydrolase (decyclizing) (rxn00832_c0), EC 2.1.2.3, 3.5.4.10
   H2O + IMP ⇌ FAICAR  (cytosol)
   KEGG R01127; MetaNetX MNXR100783

261. Chorismate hydroxymutase (rxn01258_c0), EC 5.4.4.2
   Chorismate ⇌ Isochorismate  (cytosol)
   KEGG R01717; MetaNetX MNXR100784

262. (R)-Pantoate:NADP+ 2-oxidoreductase (rxn01790_c0), EC 1.1.1.169
   NADP + Pantoate ⇌ H+ + NADPH + 2-Dehydropantoate  (cytosol)
   KEGG R02472; MetaNetX MNXR97779

263. Uroporphyrinogen-III carboxy-lyase (rxn02288_c0), EC 4.1.1.37
   4 H+ + UroporphyrinogenIII → 4 CO2 + CoproporphyrinogenIII  (cytosol)
   KEGG R03197; MetaNetX MNXR105140

264. coproporphyrinogen-III:S-adenosyl-L-methionine oxidoreductase(decarboxylating) (rxn04704_c0), EC 1.3.98.3
   2 S-Adenosyl-L-methionine + CoproporphyrinogenIII → 2 CO2 + 2 L-Methionine + 2 5'-Deoxyadenosine + ProtoporphyrinogenIX  (cytosol)
   KEGG R06895; MetaNetX MNXR96881

265. 5-deoxyadenosine phosphorylase (rxn39250_c0), EC 2.4.2.28
   Phosphate + 5'-Deoxyadenosine → Adenine + 5-Deoxyribose-1-phosphate  (cytosol)

266. S-Adenosyl-L-homocysteine homocysteinylribohydrolase (rxn00143_c0), EC 3.2.2.9
   H2O + S-Adenosyl-homocysteine ⇌ Adenine + S-Ribosylhomocysteine  (cytosol)
   KEGG R00194; MetaNetX MNXR95625

267. S-methyl-5-thioribose-1-phosphate isomerase (rxn39251_c0)
   5-Deoxyribose-1-phosphate ⇌ 5-deoxy-D-ribulose-1-phosphate-c0  (cytosol)

268. (1R,6R)-6-hydroxy-2-succinylcyclohexa-2,4-diene-1-carboxylate hydrolyase (2-succinylbenzoate-forming) (rxn02832_c0), EC 4.2.1.113
   SHCHC → H2O + Succinylbenzoate  (cytosol)
   KEGG R04031; MetaNetX MNXR108605

269. O-Succinylbenzoate:CoA ligase (AMP-forming) (rxn02831_c0), EC 6.2.1.26
   ATP + CoA + Succinylbenzoate → PPi + H+ + AMP + Succinylbenzoyl-CoA  (cytosol)
   KEGG R04030; MetaNetX MNXR104612

270. O-Succinylbenzoyl-CoA 1,4-dihydroxy-2-naphthoate-lyase (rxn02898_c0), EC 4.1.3.36
   Succinylbenzoyl-CoA → CoA + 1-4-Dihydroxy-2-naphthoate  (cytosol)
   KEGG R04150; MetaNetX MNXR102012

271. 1,4-dihydroxy-2-naphthoate octaprenyltransferase (rxn08333_c0), EC 2.5.1.74
   1-4-Dihydroxy-2-naphthoate + Farnesylfarnesylgeraniol → PPi + CO2 + 2-Demethylmenaquinol 8  (cytosol)

272. S-adenosylmethione:2-demthylmenaquinole methyltransferase (menaquinone 8) (rxn08130_c0), EC 2.1.1.163
   S-Adenosyl-L-methionine + 2-Demethylmenaquinol 8 → H+ + S-Adenosyl-homocysteine + Menaquinol 8  (cytosol)

273. S-Adenosyl-L-methionine:catechol O-methyltransferase (rxn02994_c0), EC 2.1.1.6
   S-Adenosyl-L-methionine + Dopamine ⇌ H+ + S-Adenosyl-homocysteine + 3-Methoxytyramine  (cytosol)
   KEGG R04301; MetaNetX MNXR97752

274. alpha-ribazole 5-phosphate phosphatase (rxn03150_c0), EC 3.1.3.73
   H2O + alpha-Ribazole 5'-phosphate → Phosphate + alpha-Ribazole  (cytosol)
   KEGG R04594; MetaNetX MNXR104116

275. Acetyl-CoA:D-glucosamine-1-phosphate N-acetyltransferase (rxn03638_c0), EC 2.3.1.157
   Acetyl-CoA + D-Glucosamine1-phosphate → H+ + CoA + N-Acetyl-D-glucosamine1-phosphate  (cytosol)

276. b-ketoacyl synthetase (Iso-C17:0) (rxn05275_c0)
   17 H+ + 12 NADPH + 6 Malonyl-CoA + Isovaleryl-CoA → 5 H2O + 6 CO2 + 12 NADP + 7 CoA + fa11  (cytosol)

277. b-ketoacyl synthetase (Anteiso-C17:0) (rxn05276_c0)
   17 H+ + 12 NADPH + 6 Malonyl-CoA + 2-Methylbutyryl-CoA → 5 H2O + 6 CO2 + 12 NADP + 7 CoA + fa12  (cytosol)

278. Chloride/proton antiport (rxn08233_c0)
   H+ [cytosol] + 2 Cl- [extracellular space] ⇌ H+ [extracellular space] + 2 Cl- [cytosol]
   MetaNetX MNXR96796

279. (2E,6E)-farnesyl-diphosphate:isopentenyl-diphosphate farnesyltranstransferase (adding 5 isopentenyl units) (rxn09037_c0), EC 2.5.1.90
   5 Isopentenyldiphosphate + Farnesyldiphosphate → 5 PPi + 5 H+ + Farnesylfarnesylgeraniol  (cytosol)
   KEGG R09248; MetaNetX MNXR102153

280. D-alanine-poly(phosphoribitol) ligase (rxn10191_c0), EC 6.1.1.13
   45 ATP + 45 D-Alanine + Prenol-45n teichoic acid → 45 PPi + 90 H+ + 45 AMP + Prenol-45n teichoic acid-alanine substituted  (cytosol)

281. Poly(glycerol-phosphate) alpha-glucosyltransferase (rxn10193_c0), EC 2.4.1.52
   45 UDP-glucose + Prenol-45n teichoic acid ⇌ 45 UDP + Prenol-45n teichoic acid-glucose substituted  (cytosol)

282. stearoyl-lipoteichoic acid synthesis (n=24), linked, glucose substituted (rxn10300_c0), EC 2.4.1.52
   24 UDP-glucose + Stearoyllipoteichoic acid (n=24), linked, unsubstituted ⇌ 24 UDP + Stearoyllipoteichoic acid (n=24), linked, glucose substituted  (cytosol)

283. isoheptadecanoyl-lipoteichoic acid synthesis (n=24), linked, glucose substituted (rxn10301_c0), EC 2.4.1.52
   24 UDP-glucose + Isoheptadecanoyllipoteichoic acid (n=24), linked, unsubstituted ⇌ 24 UDP + Isoheptadecanoyllipoteichoic acid (n=24), linked, glucose substituted  (cytosol)

284. anteisoheptadecanoyl-lipoteichoic acid synthesis (n=24), linked, glucose substituted (rxn10302_c0), EC 2.4.1.52
   24 UDP-glucose + Anteisoheptadecanoyllipoteichoic acid (n=24), linked, unsubstituted ⇌ 24 UDP + Anteisoheptadecanoyllipoteichoic acid (n=24), linked, glucose substituted  (cytosol)

285. stearoyl-lipoteichoic acid synthesis (n=24), unlinked, D-alanine substituted (rxn10318_c0)
   24 ATP + 24 D-Alanine + Stearoyllipoteichoic acid (n=24), linked, unsubstituted → 24 PPi + 48 H+ + 24 AMP + Stearoyllipoteichoic acid (n=24), linked, D-alanine substituted  (cytosol)

286. isoheptadecanoyl-lipoteichoic acid synthesis (n=24), unlinked, D-alanine substituted (rxn10319_c0)
   24 ATP + 24 D-Alanine + Isoheptadecanoyllipoteichoic acid (n=24), linked, unsubstituted → 24 PPi + 48 H+ + 24 AMP + Isoheptadecanoyllipoteichoic acid (n=24), linked, D-alanine substituted  (cytosol)

287. anteisoheptadecanoyl-lipoteichoic acid synthesis (n=24), unlinked, D-alanine substituted (rxn10320_c0)
   24 ATP + 24 D-Alanine + Anteisoheptadecanoyllipoteichoic acid (n=24), linked, unsubstituted → 24 PPi + 48 H+ + 24 AMP + Anteisoheptadecanoyllipoteichoic acid (n=24), linked, D-alanine substituted  (cytosol)

288. Fatty acid biosynthesis (n-C18:0) (rxn10954_c0)
   23 H+ + 16 NADPH + Acetoacetyl-ACP + 7 Malonyl-acyl-carrierprotein- → 8 H2O + 7 CO2 + 16 NADP + 7 ACP + Octadecanoyl-ACP  (cytosol)

289. sirohydrochlorin dehydrogenase (rxn13395_c0)
   NADP + Precorrin 2 ⇌ 2 H+ + NADPH + Sirohydrochlorin  (cytosol)

290. ATP:D-ribose-5-phosphate diphosphotransferase (rxn15108_c0), EC 2.7.6.1
   ATP + alpha-D-Ribose 5-phosphate → H+ + AMP + PRPP  (cytosol)

291. methylene tetrahydrofolate reductase (bifurcating) (rxn90071_c0)
   2 NAD + 2 Reducedferredoxin + 5-Methyltetrahydrofolate ⇌ 2 NADH + 5-10-Methylenetetrahydrofolate + 2 Oxidizedferredoxin  (cytosol)

292. prephenate hydro-lyase (decarboxylating; phenylpyruvate-forming) (rxn01000_c0), EC 4.2.1.51
   H+ + Prephenate → H2O + CO2 + Phenylpyruvate  (cytosol)
   MetaNetX MNXR103123

293. 5-Methyltetrahydrofolate:L-homocysteine S-methyltransferase (rxn00693_c0), EC 2.1.1.13
   Homocysteine + 5-Methyltetrahydrofolate → L-Methionine + Tetrahydrofolate  (cytosol)
   KEGG R00946; MetaNetX MNXR101481

294. 2'-Deoxyuridine 5'-monophosphate phosphohydrolase (rxn01521_c0), EC 3.1.3.5
   H2O + dUMP → Phosphate + Deoxyuridine  (cytosol)
   KEGG R02102; MetaNetX MNXR102028

295. rxn02261 (rxn02261_c0), EC 3.1.2.4
   H2O + 3-Hydroxypropanoyl-CoA → 2 H+ + CoA + Hydracrylic acid  (cytosol)
   KEGG R03158; MetaNetX MNXR94900

296. 3-hydroxypropanoate:NAD+ oxidoreductase (rxn01174_c0), EC 1.1.1.59
   NAD + Hydracrylic acid ⇌ H+ + NADH + 3-Oxopropanoate  (cytosol)
   KEGG R01608; MetaNetX MNXR94902

297. rxn02280 (rxn02280_c0), EC 1.11.1.11
   2 H+ + 2 Ascorbate radical → L-Ascorbate + Dehydroascorbate  (cytosol)
   MetaNetX MNXR108008

298. L-Ascorbate:hydrogen-peroxide oxidoreductase (rxn00444_c0), EC 1.11.1.11
   H2O2 + L-Ascorbate → 2 H2O + Dehydroascorbate  (cytosol)
   MetaNetX MNXR106622

299. Riboflavin permease (rxn05224_c0)
   Riboflavin [extracellular space] ⇌ Riboflavin [cytosol]

300. D-Glucitol:NAD+ 2-oxidoreductase (rxn00634_c0), EC 1.1.1.14
   NAD + Sorbitol ⇌ H+ + NADH + D-Fructose  (cytosol)
   KEGG R00875; MetaNetX MNXR104283

301. 2'-Deoxyadenosine 5'-monophosphate phosphohydrolase (rxn01507_c0), EC 3.1.3.5
   H2O + dAMP → Phosphate + Deoxyadenosine  (cytosol)
   KEGG R02088; MetaNetX MNXR102036

302. 2-methyl-4-amino-5-hydroxymethylpyrimidine-diphosphate:4-methyl-5-(2-phosphoethyl)-thiazole 2-methyl-4-aminopyridine-5-methenyltransferase (rxn02305_c0), EC 2.5.1.3
   4-Methyl-5--2-phosphoethyl-thiazole + 4-Amino-2-methyl-5-diphosphomethylpyrimidine → PPi + Thiamine phosphate  (cytosol)
   KEGG R03223; MetaNetX MNXR104908

303. Pantothenate reversible transport via proton symport (rxn05308_c0)
   H+ [extracellular space] + PAN [extracellular space] ⇌ H+ [cytosol] + PAN [cytosol]

304. 3-Hydroxy-2-methylpropanoyl-CoA hydrolase (rxn15401_c0), EC 3.1.2.4
   H2O + 3-Hydroxyisobutyryl-CoA → 2 H+ + CoA + (2R)-3-hydroxy-2-methylpropanoate  (cytosol)

305. Xylitol:NAD+ 2-oxidoreductase (D-xylulose-forming) (rxn01385_c0), EC 1.1.1.9
   NAD + Xylitol ⇌ H+ + NADH + D-Lyxulose  (cytosol)
   KEGG R01896; MetaNetX MNXR105262

306. 2'-Deoxyguanosine 5'-monophosphate phosphohydrolase (rxn01445_c0), EC 3.1.3.5
   H2O + dGMP → Phosphate + Deoxyguanosine  (cytosol)
   KEGG R01968; MetaNetX MNXR102038

307. Uracil permease (rxn05197_c0), EC 2.A.40.-.-
   H+ [extracellular space] + Uracil [extracellular space] ⇌ H+ [cytosol] + Uracil [cytosol]
   MetaNetX MNXR105148

308. 3-phospho-D-glycerate carboxy-lyase (dimerizing; D-ribulose-1,5-bisphosphate-forming) (rxn00018_c0), EC 4.1.1.39
   H2O + CO2 + D-Ribulose 1,5-bisphosphate → 2 H+ + 2 3-Phosphoglycerate  (cytosol)
   KEGG R00024; MetaNetX MNXR103435

309. 3-Phospho-D-glycerate:NAD+ 2-oxidoreductase (rxn01101_c0), EC 1.1.1.95
   NAD + 3-Phosphoglycerate ⇌ H+ + NADH + 3-Phosphonooxypyruvate  (cytosol)
   KEGG R01513; MetaNetX MNXR102527

310. L-2-amino-3-oxobutanoate decarboxylation (spontaneous) (rxn02666_c0)
   H+ + L-2-Amino-acetoacetate → CO2 + Aminoacetone  (cytosol)
   KEGG R03758; MetaNetX MNXR95851

311. Cellobiose transport via proton symport (rxn12598_c0)
   H+ [extracellular space] + CELB [extracellular space] ⇌ H+ [cytosol] + CELB [cytosol]

312. n-acetyl galactosamine kinase (rxn90025_c0)
   ATP + N-Acetyl-D-chondrosamine → ADP + N-Acetyl-D-galactosamine 6-phosphate  (cytosol)

313. D-Ribulose 1,5-bisphosphate oxygenase (rxn02251_c0), EC 4.1.1.-, 4.1.1.39
   O2 + D-Ribulose 1,5-bisphosphate → 2 H+ + 3-Phosphoglycerate + 2-Phosphoglycolate  (cytosol)
   KEGG R03140; MetaNetX MNXR103428

314. 2-Phosphoglycolate phosphohydrolase (rxn00980_c0), EC 3.1.3.18
   H2O + 2-Phosphoglycolate → Phosphate + Glycolate  (cytosol)
   KEGG R01334; MetaNetX MNXR102543

315. Lactose galactohydrolase (rxn35560_c0), EC 3.2.1.108
   H2O + beta-Lactose → D-Glucose + Galactose  (cytosol)

316. formate transport in via proton symport (rxn05559_c0)
   H+ [extracellular space] + Formate [extracellular space] ⇌ H+ [cytosol] + Formate [cytosol]

317. 5-formaminoimidazole-4-carboxamide-1-beta-D-ribofuranosyl 5'-monophosphate synthetase (rxn04784_c0), EC 6.3.4.-, 6.3.4.23
   ATP + Formate + AICAR → Phosphate + ADP + FAICAR  (cytosol)
   KEGG R06975; MetaNetX MNXR95640

318. transport of p-hydroxybenzoate [extraorganism-cytosol](secondary symport) (rxn12433_c0)
   H+ [extracellular space] + 4-Hydroxybenzoate [periplasm] ⇌ H+ [cytosol] + 4-Hydroxybenzoate [cytosol]

319. 4-Hydroxybenzoate:CoA ligase (AMP-forming) (rxn00964_c0), EC 6.2.1.27
   ATP + CoA + 4-Hydroxybenzoate → PPi + AMP + 4-Hydroxybenzoyl-CoA  (cytosol)
   KEGG R01300; MetaNetX MNXR96224

320. NADP transporter (rxn13360_c0)
   NADP [cytosol] ⇌ NADP [extracellular space]

321. Branched chain amino acid:H+ symporter (Leucine) (rxn05243_c0)
   H+ [extracellular space] + L-Leucine [extracellular space] ⇌ H+ [cytosol] + L-Leucine [cytosol]

322. rxn11877 (rxn11877_c0), EC 5.3.1.-
   H2O + D-Galactosamine 6-phosphate → H+ + NH3 + D-Tagatose 6-phosphate  (cytosol)
   KEGG R08365; MetaNetX MNXR99931

323. N acetylgalactosamine via PTS (rxn90046_c0)
   H+ [cytosol] + Phosphoenolpyruvate [cytosol] + N-Acetyl-D-chondrosamine [extracellular space] → Pyruvate [cytosol] + N-Acetyl-D-galactosamine 6-phosphate [cytosol]

324. Xanthosine 5'-phosphate phosphohydrolase (rxn01961_c0), EC 3.1.3.5
   H2O + XMP → Phosphate + Xanthosine  (cytosol)
   KEGG R02719; MetaNetX MNXR102029

325. CoA transporter (rxn10832_c0)
   CoA [extracellular space] ⇌ CoA [cytosol]

326. L-isoleucine transport in via sodium symport (rxn05241_c0)
   Na+ [extracellular space] + L-Isoleucine [extracellular space] ⇌ L-Isoleucine [cytosol] + Na+ [cytosol]
   MetaNetX MNXR100823

327. 1-hexadecanoyl-sn-glycerol 3-phosphate O-acyltransferase (n-C16:0) (rxn08086_c0), EC 2.3.1.51
   Palmitoyl-ACP + 1-hexadecanoyl-sn-glycerol 3-phosphate → ACP + 1,2-dihexadecanoyl-sn-glycerol 3-phosphate  (cytosol)

328. myristoyl-1-acylglycerol-3-phosphate O-acyltransferase (rxn10212_c0), EC 2.3.1.51
   H+ + Myristoyl-CoA + 1-tetradecanoyl-sn-glycerol 3-phosphate → CoA + 1,2-ditetradecanoyl-sn-glycerol 3-phosphate  (cytosol)
   MetaNetX MNXR120587

329. Transport of a-ketoglutarate, extracellular (rxn05493_c0), EC 2.A.1.6.-
   2 H+ [extracellular space] + 2-Oxoglutarate [extracellular space] ⇌ 2 H+ [cytosol] + 2-Oxoglutarate [cytosol]
   MetaNetX MNXR95661

330. sulfolactaldehyde 3-reductase (rxn40453_c0), EC 1.1.1.373
   H+ + NADH + 2-Hydroxy-3-oxopropane-1-sulfonate → NAD + 2,3-Dihydroxypropane-1-sulfonate  (cytosol)

331. DHPS transporter (rxn90102_c0)
   H+ [extracellular space] + (S)-2,3-Dihydroxypropane-1-sulfonate-e0 [extracellular space] ⇌ H+ [cytosol] + 2,3-Dihydroxypropane-1-sulfonate [cytosol]

332. putative sulfoquinovose transporter (rxn90101_c0)
   H+ [extracellular space] + 6-deoxy-6-sulfo-D-glucopyranose [extracellular space] ⇌ H+ [cytosol] + 6-deoxy-6-sulfo-D-glucopyranose [cytosol]

333. sulfoquinovose isomerase (rxn48462_c0), EC 5.3.1.31
   6-deoxy-6-sulfo-D-glucopyranose ⇌ 6-deoxy-6-sulfo-D-fructofuranose  (cytosol)

334. sulfofructose kinase (rxn41748_c0), EC 2.7.1.184
   ATP + 6-deoxy-6-sulfo-D-fructofuranose → H+ + ADP + 6-deoxy-1-O-phosphonato-6-sulfonato-D-fructofuranose  (cytosol)

335. Cytidine-5'-monophosphate phosphohydrolase (rxn00363_c0), EC 3.1.3.5
   H2O + CMP → Phosphate + Cytidine  (cytosol)
   KEGG R00511; MetaNetX MNXR102034

336. TRANS-RXNAVI-26716.ce (rxn29736_c0)
   GTP [cytosol] + H+ [extracellular space] → H+ [cytosol] + GTP [extracellular space]

337. zinc transport via ABC system (rxn05150_c0), EC 3.A.1.15.-, 7.2.2.s
   H2O [cytosol] + ATP [cytosol] + Zn2+ [extracellular space] → Phosphate [cytosol] + H+ [cytosol] + ADP [cytosol] + Zn2+ [cytosol]
   Genes: CP102254_1_1670 or CP102254_1_1755 or CP102254_1_3388 or CP102254_1_522
   MetaNetX MNXR105281

338. Zn2+-exporting ATPase (rxn09388_c0), EC 3.6.3.5, 7.2.2.j
   H2O [cytosol] + ATP [cytosol] + Zn2+ [cytosol] → Phosphate [cytosol] + H+ [cytosol] + ADP [cytosol] + Zn2+ [extracellular space]
   Genes: CP102254_1_1670 or CP102254_1_1755 or CP102254_1_3388 or CP102254_1_522
   MetaNetX MNXR105277

339. zinc (Zn+2) transport out via proton antiport (periplasm) (rxn09389_c0)
   Zn2+ [cytosol] + 2 H+ [extracellular space] ⇌ 2 H+ [cytosol] + Zn2+ [extracellular space]
   Genes: CP102254_1_2430
   MetaNetX MNXR105278

340. ATP phosphohydrolase (polar-amino-acid-importing) (rxn05151_c0), EC 3.6.3.21
   H2O [cytosol] + ATP [cytosol] + L-Lysine [extracellular space] → Phosphate [cytosol] + H+ [cytosol] + ADP [cytosol] + L-Lysine [cytosol]
   Genes: CP102254_1_2610 or CP102254_1_2705 or CP102254_1_3218 or CP102254_1_3349
   MetaNetX MNXR101265

341. L-lysine transport out via proton antiport reversible (rxn05305_c0)
   L-Lysine [cytosol] + H+ [extracellular space] → H+ [cytosol] + L-Lysine [extracellular space]
   Genes: CP102254_1_2018

342. Lysine transporter (rxn08854_c0)
   L-Lysine [extracellular space] + H+ [extracellular space] ⇌ H+ [cytosol] + L-Lysine [cytosol]
   Genes: CP102254_1_2018
   MetaNetX MNXR101266

343. ATP phosphohydrolase (polar-amino-acid-importing) (rxn05155_c0), EC 3.6.3.21, 7.4.2.1
   H2O [cytosol] + ATP [cytosol] + L-Glutamine [extracellular space] → Phosphate [cytosol] + H+ [cytosol] + ADP [cytosol] + L-Glutamine [cytosol]
   Genes: CP102254_1_2610 or CP102254_1_2705 or CP102254_1_3218 or CP102254_1_3349
   MetaNetX MNXR100258

344. Na+ Glutamine symporter (rxn05216_c0)
   L-Glutamine [extracellular space] + Na+ [extracellular space] ⇌ L-Glutamine [cytosol] + Na+ [cytosol]
   Genes: CP102254_1_1098 or CP102254_1_449 or CP102254_1_713

345. L-glutamine reversible transport via proton symport (rxn09678_c0)
   L-Glutamine [extracellular space] + H+ [extracellular space] ⇌ H+ [cytosol] + L-Glutamine [cytosol]
   Genes: CP102254_1_1098 or CP102254_1_449 or CP102254_1_713

346. L-glutamine transport in via proton antiport (vacuolar) (rxn13301_c0)
   L-Glutamine [cytosol] + H+ [extracellular space] → H+ [cytosol] + L-Glutamine [extracellular space]
   Genes: CP102254_1_1098 or CP102254_1_449 or CP102254_1_713

347. monosaccharide-transporting ATPase (rxn05160_c0), EC 3.6.3.17
   H2O [cytosol] + ATP [cytosol] + D-Ribose [extracellular space] → Phosphate [cytosol] + H+ [cytosol] + ADP [cytosol] + D-Ribose [cytosol]
   Genes: CP102254_1_2238
   MetaNetX MNXR104034

348. D-ribose transport out via ABC system (rxn05644_c0), EC 3.A.1.2.-
   H2O [cytosol] + ATP [cytosol] + D-Ribose [cytosol] → Phosphate [cytosol] + H+ [cytosol] + ADP [cytosol] + D-Ribose [extracellular space]
   Genes: CP102254_1_2238

349. ATP phosphohydrolase (polar-amino-acid-importing) (rxn05164_c0), EC 3.6.3.21
   H2O [cytosol] + ATP [cytosol] + L-Histidine [extracellular space] → Phosphate [cytosol] + H+ [cytosol] + ADP [cytosol] + L-Histidine [cytosol]
   Genes: CP102254_1_2374 or CP102254_1_3221
   MetaNetX MNXR100644

350. HISt2 (rxn05299_c0)
   L-Histidine [extracellular space] + H+ [extracellular space] ⇌ H+ [cytosol] + L-Histidine [cytosol]

351. L-histidine transport in via proton antiport (vacuolar) (rxn13314_c0)
   L-Histidine [cytosol] + H+ [extracellular space] → H+ [cytosol] + L-Histidine [extracellular space]

352. Cobalt-ABC transport (rxn05166_c0)
   H2O [cytosol] + ATP [cytosol] + Co2+ [extracellular space] → Phosphate [cytosol] + H+ [cytosol] + ADP [cytosol] + Co2+ [cytosol]
   Genes: CP102254_1_1670 or CP102254_1_1755 or CP102254_1_2319 or CP102254_1_2556 or CP102254_1_2557 or CP102254_1_3074 or CP102254_1_332 or CP102254_1_333 or CP102254_1_412 or CP102254_1_783 or CP102254_1_784

353. Cobalt (Co+2) ABC transporter (periplasm) (rxn08239_c0)
   H2O [cytosol] + ATP [cytosol] + Co2+ [cytosol] → Phosphate [cytosol] + H+ [cytosol] + ADP [cytosol] + Co2+ [extracellular space]
   Genes: CP102254_1_1670 or CP102254_1_1755 or CP102254_1_2319 or CP102254_1_2556 or CP102254_1_2557 or CP102254_1_3074 or CP102254_1_332 or CP102254_1_333 or CP102254_1_412 or CP102254_1_783 or CP102254_1_784

354. cobalt (Co+2) transport out via proton antiport (periplasm) (rxn08240_c0)
   Co2+ [cytosol] + 2 H+ [extracellular space] ⇌ 2 H+ [cytosol] + Co2+ [extracellular space]
   Genes: CP102254_1_2430

355. ATP phosphohydrolase (polar-amino-acid-importing) (rxn05169_c0), EC 3.6.3.21
   H2O [cytosol] + ATP [cytosol] + L-Threonine [extracellular space] → Phosphate [cytosol] + H+ [cytosol] + ADP [cytosol] + L-Threonine [cytosol]
   Genes: CP102254_1_2610 or CP102254_1_2705 or CP102254_1_3218 or CP102254_1_3349

356. THRt2 (rxn05300_c0)
   L-Threonine [extracellular space] + H+ [extracellular space] ⇌ H+ [cytosol] + L-Threonine [cytosol]
   MetaNetX MNXR104850

357. L-threonine efflux transport via proton antiport (periplasm) (rxn09304_c0)
   L-Threonine [cytosol] + H+ [extracellular space] → H+ [cytosol] + L-Threonine [extracellular space]
   MetaNetX MNXR104851

358. L-threonine  via sodium symport (periplasm) (rxn09306_c0)
   L-Threonine [extracellular space] + Na+ [extracellular space] ⇌ L-Threonine [cytosol] + Na+ [cytosol]

359. transport of l-threonine [cytosol-extraorganism](secondary antiport) (rxn12456_c0)
   L-Threonine [cytosol] + H+ [extracellular space] ⇌ H+ [cytosol] + L-Threonine [periplasm]

360. nickel transport via ABC system (rxn05174_c0), EC 3.6.3.24, 7.2.2.i
   H2O [cytosol] + ATP [cytosol] + Ni2+ [extracellular space] → Phosphate [cytosol] + H+ [cytosol] + ADP [cytosol] + Ni2+ [cytosol]
   Genes: CP102254_1_1670 or CP102254_1_1755 or CP102254_1_1909 or CP102254_1_1914 or CP102254_1_2257 or CP102254_1_2319 or CP102254_1_2556 or CP102254_1_2557 or CP102254_1_332 or CP102254_1_333 or CP102254_1_412 or CP102254_1_783 or CP102254_1_784

361. Nickle (Ni+2) ABC transporter (periplasm) (rxn08989_c0)
   H2O [cytosol] + ATP [cytosol] + Ni2+ [cytosol] → Phosphate [cytosol] + H+ [cytosol] + ADP [cytosol] + Ni2+ [extracellular space]
   Genes: CP102254_1_1670 or CP102254_1_1755 or CP102254_1_1909 or CP102254_1_1914 or CP102254_1_2257 or CP102254_1_2319 or CP102254_1_2556 or CP102254_1_2557 or CP102254_1_332 or CP102254_1_333 or CP102254_1_412 or CP102254_1_783 or CP102254_1_784

362. nickle (Ni+2) transport out via proton antiport (periplasm) (rxn08990_c0)
   Ni2+ [cytosol] + 2 H+ [extracellular space] ⇌ 2 H+ [cytosol] + Ni2+ [extracellular space]
   Genes: CP102254_1_2430

363. ATP phosphohydrolase (polar-amino-acid-importing) (rxn05237_c0), EC 3.6.3.21
   H2O [cytosol] + ATP [cytosol] + L-Cysteine [extracellular space] → Phosphate [cytosol] + H+ [cytosol] + ADP [cytosol] + L-Cysteine [cytosol]
   Genes: CP102254_1_2610 or CP102254_1_2705 or CP102254_1_3218 or CP102254_1_3349
   MetaNetX MNXR97025

364. L-cysteine export via ABC system (cytoplasm to periplasm) (rxn08280_c0)
   H2O [cytosol] + ATP [cytosol] + L-Cysteine [cytosol] → Phosphate [cytosol] + H+ [cytosol] + ADP [cytosol] + L-Cysteine [extracellular space]
   Genes: CP102254_1_2610 or CP102254_1_2705 or CP102254_1_3218 or CP102254_1_3349
   MetaNetX MNXR97026

365. L-asparagine transport in via proton symport (rxn05508_c0)
   H+ [extracellular space] + L-Asparagine [extracellular space] ⇌ H+ [cytosol] + L-Asparagine [cytosol]
   Genes: CP102254_1_1098 or CP102254_1_449 or CP102254_1_713
   MetaNetX MNXR96066

366. L-asparagine transport in via proton antiport (vacuolar) (rxn13229_c0)
   L-Asparagine [cytosol] + H+ [extracellular space] → H+ [cytosol] + L-Asparagine [extracellular space]
   Genes: CP102254_1_1098 or CP102254_1_449 or CP102254_1_713

367. L-asparagine transport via ABC system (periplasm) (rxn08160_c0), EC 3.6.3.21
   H2O [cytosol] + ATP [cytosol] + L-Asparagine [extracellular space] → Phosphate [cytosol] + H+ [cytosol] + ADP [cytosol] + L-Asparagine [cytosol]
   Genes: CP102254_1_2610 or CP102254_1_2705 or CP102254_1_3218 or CP102254_1_3349

368. calcium efflux  via ABC system (rxn05513_c0), EC 3.6.3.-, 3.6.3.8, 7.2.2.h
   H2O [cytosol] + ATP [cytosol] + Ca2+ [cytosol] → Phosphate [cytosol] + H+ [cytosol] + ADP [cytosol] + Ca2+ [extracellular space]
   Genes: CP102254_1_1670 or CP102254_1_1909 or CP102254_1_1914 or CP102254_1_2257
   MetaNetX MNXR96435

369. calcium transport via ABC system (rxn10447_c0), EC 3.6.3.-
   H2O [cytosol] + ATP [cytosol] + Ca2+ [extracellular space] → Phosphate [cytosol] + H+ [cytosol] + ADP [cytosol] + Ca2+ [cytosol]
   Genes: CP102254_1_1670 or CP102254_1_1909 or CP102254_1_1914 or CP102254_1_2257
   MetaNetX MNXR96434

370. Cadmium-translocating P-type ATPase (rxn05516_c0), EC 3.6.3.3, 3.6.3.46, 3.A.3.-.-
   H2O [cytosol] + ATP [cytosol] + Cd2+ [cytosol] → Phosphate [cytosol] + H+ [cytosol] + ADP [cytosol] + Cd2+ [extracellular space]
   Genes: CP102254_1_1670 or CP102254_1_1755 or CP102254_1_1909 or CP102254_1_2257

371. cadmium (Cd+2) transport out via proton antiport (periplasm) (rxn08196_c0)
   H+ [extracellular space] + Cd2+ [cytosol] ⇌ H+ [cytosol] + Cd2+ [extracellular space]
   Genes: CP102254_1_2430

372. cadmium transport in via ABC system (rxn10453_c0)
   H2O [cytosol] + ATP [cytosol] + Cd2+ [extracellular space] → Phosphate [cytosol] + H+ [cytosol] + ADP [cytosol] + Cd2+ [cytosol]
   Genes: CP102254_1_1670 or CP102254_1_1755 or CP102254_1_1909 or CP102254_1_2257

373. Copper-transporting ATPase (rxn05528_c0), EC 3.6.3.-, 3.6.3.4, 3.A.3.-.-
   H2O [cytosol] + ATP [cytosol] + Cu2+ [cytosol] → Phosphate [cytosol] + H+ [cytosol] + ADP [cytosol] + Cu2+ [extracellular space]
   Genes: CP102254_1_1670 or CP102254_1_1755
   MetaNetX MNXR96950

374. copper transport out via proton antiport (rxn08275_c0)
   H+ [extracellular space] + Cu2+ [cytosol] ⇌ H+ [cytosol] + Cu2+ [extracellular space]
   Genes: CP102254_1_2430

375. Copper transport via ABC system (rxn10481_c0)
   H2O [cytosol] + ATP [cytosol] + Cu2+ [extracellular space] → Phosphate [cytosol] + H+ [cytosol] + ADP [cytosol] + Cu2+ [cytosol]
   Genes: CP102254_1_1670 or CP102254_1_1755

376. melibiose transport in via symport (rxn05612_c0)
   H+ [extracellular space] + Melibiose [extracellular space] ⇌ H+ [cytosol] + Melibiose [cytosol]
   Genes: CP102254_1_886
   MetaNetX MNXR101460

377. melibiose transport in via antiport (periplasm) (rxn08907_c0)
   Melibiose [cytosol] + H+ [extracellular space] → H+ [cytosol] + Melibiose [extracellular space]
   Genes: CP102254_1_886